Purine conversions in an organism or community that the file does not name
Subsystem of AAA278O22Balanced (celawson87/reverseEcology), a genome-scale metabolic model of an organism or community that the file does not name. It holds 9 reactions and 6 genes.

- PPi + GMP → Guanine + PRPP in the cytoplasm. GMP:pyrophosphate phosphoribosyltransferase (EC 2.4.2.7, 2.4.2.8, 2.4.2.22), encoded by kb|g.236177.CDS.1118.
- ATP + dAMP ⇌ ADP + dADP in the cytoplasm. ATP:AMP phosphotransferase (EC 2.7.4.11, 2.7.4.3), encoded by kb|g.236177.CDS.724.
- ATP + Adenosine ⇌ ADP + AMP in the cytoplasm. ATP:adenosine 5'-phosphotransferase (EC 2.7.1.20, 2.7.1.74), encoded by kb|g.236177.CDS.929.
- PPi + IMP → PRPP + HYXN in the cytoplasm. IMP:pyrophosphate phosphoribosyltransferase (EC 2.4.2.8), encoded by kb|g.236177.CDS.1118.
- NAD + H2O + IMP ⇌ H+ + NADH + XMP in the cytoplasm. IMP:NAD+ oxidoreductase (EC 1.1.1.205), encoded by kb|g.236177.CDS.693 or kb|g.236177.CDS.231.
- PPi + XMP → PRPP + XAN in the cytoplasm. XMP:pyrophosphate phosphoribosyltransferase (EC 2.4.2.22, 2.4.2.8), encoded by kb|g.236177.CDS.1118.
- ATP + AMP ⇌ 2 ADP in the cytoplasm. ATP:AMP phosphotransferase (EC 2.7.4.3), encoded by kb|g.236177.CDS.724.
- H2O + dGTP ⇌ H+ + Triphosphate + Deoxyguanosine in the cytoplasm. dGTP triphosphohydrolase (EC 3.1.5.1), encoded by kb|g.236177.CDS.10.
- H+ + AMP + Triphosphate ⇌ ADP + PPi in the cytoplasm. adenylate kinase (Inorganic triphosphate) (EC 2.7.4.3), encoded by kb|g.236177.CDS.724.

Genes: kb|g.236177.CDS.1118, kb|g.236177.CDS.724, kb|g.236177.CDS.929, kb|g.236177.CDS.693, kb|g.236177.CDS.231, kb|g.236177.CDS.10